The Consensus Genome-Scale Metabolic Model of Yeast (hongzhonglu/digital_cell_course): Steroid biosynthesis
Organism: Saccharomyces cerevisiae S288C
23 reactions and 17 genes.

1. acyl-CoA:sterol acyltransferase (oleoyl-CoA:ergosterol), ER membrane, EC 2.3.1.26
   oleoyl-CoA + ergosterol => CoA + ergosteryl oleate  (endoplasmic reticulum membrane)
   Genes: ARE1 or ARE2
   Evidence: PMID 10672016
   Note: rxnDirection curated (PR #227)

2. C-s24 sterol reductase, EC 1.3.1.71
   ergosta-5,7,22,24(28)-tetraen-3beta-ol + H+ + NADPH => ergosterol + NADP(+)  (endoplasmic reticulum)
   Genes: ERG4

3. lanosterol synthase, EC 5.4.99.7
   (S)-2,3-epoxysqualene => lanosterol  (cytoplasm)
   Genes: ERG7

4. cytochrome P450 lanosterol 14-alpha-demethylase (NADP), EC 1.14.13.70, 1.6.2.4
   2 H+ + lanosterol + 3 NADPH + 3 oxygen => 4,4-dimethyl-5alpha-cholesta-8,14,24-trien-3beta-ol + formate + 4 H2O + 3 NADP(+)  (cytoplasm)
   Genes: ERG11 and NCP1
   Evidence: PMID 10622712

5. C-14 sterol reductase, EC 1.3.1.70
   4,4-dimethyl-5alpha-cholesta-8,14,24-trien-3beta-ol + H+ + NADPH => 14-demethyllanosterol + NADP(+)  (cytoplasm)
   Genes: ERG24

6. C-4 sterol methyl oxidase (4,4-dimethylzymosterol), EC 1.14.13.72
   14-demethyllanosterol [cytoplasm] + 5 H+ [cytoplasm] + 3 oxygen [cytoplasm] + 6 Ferrocytochrome b5 [endoplasmic reticulum membrane] => 4beta-methylzymosterol-4alpha-carboxylic acid [cytoplasm] + 4 H2O [cytoplasm] + 6 Ferricytochrome b5 [endoplasmic reticulum membrane]
   Genes: ERG25
   Note: model.S(601,217) curated (PR #222)

7. C-3 sterol dehydrogenase (4-methylzymosterol), EC 1.1.1.170
   4beta-methylzymosterol-4alpha-carboxylic acid + NAD => 3-dehydro-4-methylzymosterol + CO2 + NADH  (cytoplasm)
   Genes: ERG26
   Note: model.S(601,211) curated (PR #222)

8. C-3 sterol keto reductase (4-methylzymosterol), EC 1.1.1.270
   3-dehydro-4-methylzymosterol + H+ + NADPH => 4alpha-methylzymosterol + NADP(+)  (cytoplasm)
   Genes: ERG27

9. C-4 methyl sterol oxidase, EC 1.14.13.72
   4alpha-methylzymosterol + H+ + NADPH + oxygen => H2O + NADP(+) + zymosterol intermediate 1a  (cytoplasm)
   Genes: ERG25

10. C-3 sterol dehydrogenase, EC 1.1.1.170
   NADP(+) + zymosterol intermediate 1c => CO2 + NADPH + zymosterol intermediate 2  (cytoplasm)
   Genes: ERG26
   Evidence: PMID 22194828
   Note: model.S(601,210) curated (PR #222)

11. C-3 sterol keto reductase (zymosterol), EC 1.1.1.270
   H+ + NADPH + zymosterol intermediate 2 => NADP(+) + zymosterol  (cytoplasm)
   Genes: ERG27

12. S-adenosyl-methionine delta-24-sterol-c-methyltransferase, EC 2.1.1.41
   S-adenosyl-L-methionine + zymosterol => fecosterol + H+ + S-adenosyl-L-homocysteine  (cytoplasm)
   Genes: ERG6

13. C-8 sterol isomerase, EC 5.-.-.-
   fecosterol => episterol  (cytoplasm)
   Genes: ERG2

14. cholestenol delta-isomerase, lumped reaction
   oxygen + S-adenosyl-L-methionine + zymosterol => ergosta-5,7,22,24(28)-tetraen-3beta-ol + H+ + 2 H2O + S-adenosyl-L-homocysteine  (cytoplasm)

15. C-4 methyl sterol oxidase, EC 1.14.13.72
   H+ + NADPH + oxygen + zymosterol intermediate 1a => 2 H2O + NADP(+) + zymosterol intermediate 1b  (cytoplasm)
   Genes: ERG25

16. C-4 methyl sterol oxidase, EC 1.14.13.72
   NADPH + oxygen + zymosterol intermediate 1b => H2O + NADP(+) + zymosterol intermediate 1c  (cytoplasm)
   Genes: ERG25
   Evidence: PMID 22194828
   Note: model.S(601,216) curated (PR #222)

17. squalene epoxidase (NAD), EC 1.14.14.17
   H+ + NADH + oxygen + squalene => (S)-2,3-epoxysqualene + H2O + NAD  (endoplasmic reticulum)
   Genes: ERG1
   Evidence: PMID 10622712

18. squalene epoxidase (NADP), EC 1.14.14.17
   H+ + NADPH + oxygen + squalene => (S)-2,3-epoxysqualene + H2O + NADP(+)  (endoplasmic reticulum)
   Genes: ERG1
   Evidence: PMID 10622712

19. squalene synthase, EC 2.5.1.21
   2 farnesyl diphosphate + H+ + NADPH => 2 diphosphate + NADP(+) + squalene  (cytoplasm)
   Genes: ERG9

20. ergosteryl ester hydrolase (16:1), lipid particle, EC 3.1.1.13
   ergosteryl palmitoleate + H2O => ergosterol + H+ + palmitoleate  (lipid particle)
   Genes: TGL1 or YEH1
   Evidence: PMID 16835446, 14640980

21. ergosteryl ester hydrolase (18:1), lipid particle, EC 3.1.1.13
   H2O + ergosteryl oleate => ergosterol + H+ + oleate  (lipid particle)
   Genes: TGL1 or YEH1
   Evidence: PMID 16835446, 14640980

22. zymosteryl ester hydrolase (16:1), cell envelope, EC 3.1.1.13
   H2O + zymosteryl palmitoleate => H+ + zymosterol + palmitoleate  (cell envelope)
   Genes: YEH2
   Evidence: PMID 15632184

23. zymosteryl ester hydrolase (18:1), cell envelope, EC 3.1.1.13
   H2O + zymosteryl oleate => H+ + zymosterol + oleate  (cell envelope)
   Genes: YEH2
   Evidence: PMID 15632184